Pyrimidine metabolism in Latilactobacillus fuchuensis
Subsystem of Latilactobacillus_fuchuensis_ELA214068__testmultiplegenomes.RAST.fbamodel (TheMEMOLab/SalmonMicrobialGenomeAtlas_SMGA), a genome-scale metabolic model of Latilactobacillus fuchuensis. It holds 47 reactions and 28 genes.
The model file names no subsystems; reactions are grouped by the subsystem or pathway that their identifiers have in BiGG, VMH, KEGG or MetaCyc, so a group may be only a fragment of its pathway.

reaction | equation | compartment | EC | gene rule | PMID
2'-Deoxycytidine 5'-monophosphate phosphohydrolase | H2O + dCMP -> Phosphate + Deoxycytidine | cytosol_0 | 3.1.3.-, 3.1.3.5 | Latilactobacillus_fuchuensis_ELA214068__testmultiplegenomes.RAST.CDS.473 | -
dATP:uridine 5'-phosphotransferase | dATP + Uridine <-> H+ + UMP + dADP | cytosol_0 | 2.7.1.48 | Latilactobacillus_fuchuensis_ELA214068__testmultiplegenomes.RAST.CDS.1233 | -
dGTP:uridine 5'-phosphotransferase | dGTP + Uridine <-> H+ + UMP + dGDP | cytosol_0 | 2.7.1.48 | Latilactobacillus_fuchuensis_ELA214068__testmultiplegenomes.RAST.CDS.1233 | -
ATP UMP phosphotransferase | ATP + H+ + UMP <-> ADP + UDP | cytosol_0 | 2.7.4.14, 2.7.4.22, 2.7.4.4 | Latilactobacillus_fuchuensis_ELA214068__testmultiplegenomes.RAST.CDS.1499 | -
dCTP:uridine 5'-phosphotransferase | Uridine + dCTP <-> H+ + UMP + dCDP | cytosol_0 | 2.7.1.48 | Latilactobacillus_fuchuensis_ELA214068__testmultiplegenomes.RAST.CDS.1233 | -
dUTP:uridine 5'-phosphotransferase | Uridine + dUTP <-> H+ + UMP + dUDP | cytosol_0 | 2.7.1.48 | Latilactobacillus_fuchuensis_ELA214068__testmultiplegenomes.RAST.CDS.1233 | -
ITP:uridine 5'-phosphotransferase | ITP + Uridine <-> H+ + IDP + UMP | cytosol_0 | 2.7.1.48 | Latilactobacillus_fuchuensis_ELA214068__testmultiplegenomes.RAST.CDS.1233 | -
ITP:cytidine 5'-phosphotransferase | ITP + Cytidine <-> CMP + H+ + IDP | cytosol_0 | 2.7.1.48 | Latilactobacillus_fuchuensis_ELA214068__testmultiplegenomes.RAST.CDS.1233 | -
dUTP:cytidine 5'-phosphotransferase | dUTP + Cytidine <-> CMP + H+ + dUDP | cytosol_0 | 2.7.1.48 | Latilactobacillus_fuchuensis_ELA214068__testmultiplegenomes.RAST.CDS.1233 | -
ATP dUMP phosphotransferase | ATP + H+ + dUMP <-> ADP + dUDP | cytosol_0 | 2.7.4.4, 2.7.4.9 | Latilactobacillus_fuchuensis_ELA214068__testmultiplegenomes.RAST.CDS.1199 | -
dCTP:cytidine 5'-phosphotransferase | dCTP + Cytidine <-> CMP + H+ + dCDP | cytosol_0 | 2.7.1.48 | Latilactobacillus_fuchuensis_ELA214068__testmultiplegenomes.RAST.CDS.1233 | -
dGTP:cytidine 5'-phosphotransferase | dGTP + Cytidine <-> CMP + H+ + dGDP | cytosol_0 | 2.7.1.48 | Latilactobacillus_fuchuensis_ELA214068__testmultiplegenomes.RAST.CDS.1233 | -
dATP:cytidine 5'-phosphotransferase | dATP + Cytidine <-> CMP + H+ + dADP | cytosol_0 | 2.7.1.48 | Latilactobacillus_fuchuensis_ELA214068__testmultiplegenomes.RAST.CDS.1233 | -
dCMP aminohydrolase | H2O + H+ + dCMP -> NH3 + dUMP | cytosol_0 | 3.5.4.12 | Latilactobacillus_fuchuensis_ELA214068__testmultiplegenomes.RAST.CDS.1102 | -
5,10-Methylenetetrahydrofolate:dUMP C-methyltransferase | 5-10-Methylenetetrahydrofolate + dUMP -> dTMP + Dihydrofolate | cytosol_0 | 2.1.1.45 | Latilactobacillus_fuchuensis_ELA214068__testmultiplegenomes.RAST.CDS.531 | -
ATP:dTMP phosphotransferase | ATP + H+ + dTMP <-> ADP + dTDP | cytosol_0 | 2.7.4.12, 2.7.4.13, 2.7.4.9 | Latilactobacillus_fuchuensis_ELA214068__testmultiplegenomes.RAST.CDS.1199 | -
ATP dTDP phosphotransferase | ATP + dTDP -> TTP + ADP | cytosol_0 | 2.7.4.6 | unknown gene | -
dTTP:uridine 5'-phosphotransferase | Uridine + TTP -> H+ + UMP + dTDP | cytosol_0 | 2.7.1.48 | Latilactobacillus_fuchuensis_ELA214068__testmultiplegenomes.RAST.CDS.1233 | -
dTTP:cytidine 5'-phosphotransferase | TTP + Cytidine -> CMP + H+ + dTDP | cytosol_0 | 2.7.1.48 | Latilactobacillus_fuchuensis_ELA214068__testmultiplegenomes.RAST.CDS.1233 | -
(S)-Dihydroorotate amidohydrolase | H2O + S-Dihydroorotate <-> H+ + N-Carbamoyl-L-aspartate | cytosol_0 | 3.5.2.3 | Latilactobacillus_fuchuensis_ELA214068__testmultiplegenomes.RAST.CDS.250 | -
GTP:cytidine 5'-phosphotransferase | GTP + Cytidine -> GDP + CMP + H+ | cytosol_0 | 2.7.1.-, 2.7.1.48 | Latilactobacillus_fuchuensis_ELA214068__testmultiplegenomes.RAST.CDS.1233 | -
ATP:deoxyuridine 5'-phosphotransferase | ATP + Deoxyuridine -> ADP + H+ + dUMP | cytosol_0 | 2.7.1.21 | Latilactobacillus_fuchuensis_ELA214068__testmultiplegenomes.RAST.CDS.63 | -
Uridine ribohydrolase | H2O + Uridine <-> Uracil + D-Ribose | cytosol_0 | 3.2.2.3, 3.2.2.8 | Latilactobacillus_fuchuensis_ELA214068__testmultiplegenomes.RAST.CDS.1655 | -
UMP diphosphate phospho alpha D ribosyltransferase | Uracil + PRPP -> PPi + H+ + UMP | cytosol_0 | 2.4.2.9 | Latilactobacillus_fuchuensis_ELA214068__testmultiplegenomes.RAST.CDS.253 and Latilactobacillus_fuchuensis_ELA214068__testmultiplegenomes.RAST.CDS.58 | -
Cytidine ribohydrolase | H2O + Cytidine <-> D-Ribose + Cytosine | cytosol_0 | 3.2.2.3, 3.2.2.8 | Latilactobacillus_fuchuensis_ELA214068__testmultiplegenomes.RAST.CDS.1655 | -
hydrogen carbonate L glutamine amido ligase ADP forming carbamate phosphorylating | H2O + 2 ATP + L-Glutamine + H2CO3 -> 2 ADP + Phosphate + L-Glutamate + 2 H+ + Carbamoylphosphate | cytosol_0 | 6.3.5.5 | Latilactobacillus_fuchuensis_ELA214068__testmultiplegenomes.RAST.CDS.249 and Latilactobacillus_fuchuensis_ELA214068__testmultiplegenomes.RAST.CDS.248 | -
Carbamoyl-phosphate:L-aspartate carbamoyltransferase | L-Aspartate + Carbamoylphosphate -> Phosphate + H+ + N-Carbamoyl-L-aspartate | cytosol_0 | 2.1.3.2 | Latilactobacillus_fuchuensis_ELA214068__testmultiplegenomes.RAST.CDS.251 | -
ATP:cytidine 5'-phosphotransferase | ATP + Cytidine -> ADP + CMP + H+ | cytosol_0 | 2.7.1.-, 2.7.1.213, 2.7.1.48 | Latilactobacillus_fuchuensis_ELA214068__testmultiplegenomes.RAST.CDS.1233 | -
S dihydroorotate NAD plus oxidoreductase | NAD + S-Dihydroorotate <-> NADH + H+ + Orotate | cytosol_0 | 1.3.1.14, 1.3.3.2 | Latilactobacillus_fuchuensis_ELA214068__testmultiplegenomes.RAST.CDS.247 or (Latilactobacillus_fuchuensis_ELA214068__testmultiplegenomes.RAST.CDS.245 or Latilactobacillus_fuchuensis_ELA214068__testmultiplegenomes.RAST.CDS.246) | -
Orotidine 5 phosphate diphosphate phospho alpha D ribosyl transferase | PRPP + Orotate -> PPi + H+ + Orotidylic acid | cytosol_0 | 2.4.2.10 | Latilactobacillus_fuchuensis_ELA214068__testmultiplegenomes.RAST.CDS.243 | -
orotidine 5 phosphate carboxy lyase UMP forming | H+ + Orotidylic acid -> CO2 + UMP | cytosol_0 | 4.1.1.23 | Latilactobacillus_fuchuensis_ELA214068__testmultiplegenomes.RAST.CDS.244 | -
ATP:thymidine 5'-phosphotransferase | ATP + Thymidine -> ADP + H+ + dTMP | cytosol_0 | 2.7.1.21 | Latilactobacillus_fuchuensis_ELA214068__testmultiplegenomes.RAST.CDS.63 | -
GTP:uridine 5'-phosphotransferase | GTP + Uridine -> GDP + H+ + UMP | cytosol_0 | 2.7.1.48 | Latilactobacillus_fuchuensis_ELA214068__testmultiplegenomes.RAST.CDS.1233 | -
ATP:uridine 5'-phosphotransferase | ATP + Uridine -> ADP + H+ + UMP | cytosol_0 | 2.7.1.48 | Latilactobacillus_fuchuensis_ELA214068__testmultiplegenomes.RAST.CDS.1233 | -
ATP UDP phosphotransferase | ATP + UDP -> UTP + ADP | cytosol_0 | 2.7.4.6 | unknown gene | -
UTP:uridine 5'-phosphotransferase | UTP + Uridine -> UDP + H+ + UMP | cytosol_0 | 2.7.1.48 | Latilactobacillus_fuchuensis_ELA214068__testmultiplegenomes.RAST.CDS.1233 | -
UTP L glutamine amido ligase ADP forming | H2O + ATP + L-Glutamine + UTP -> ADP + Phosphate + L-Glutamate + CTP + 2 H+ | cytosol_0 | 6.3.4.2 | Latilactobacillus_fuchuensis_ELA214068__testmultiplegenomes.RAST.CDS.685 | -
2 Deoxyuridine 5 triphosphate oxydized thioredoxin 2 oxidoreductase | CTP + trdrd -> H2O + dCTP + trdox | cytosol_0 | 1.17.4.2 | Latilactobacillus_fuchuensis_ELA214068__testmultiplegenomes.RAST.CDS.1338 | -
NADPH oxidized thioredoxin oxidoreductase | NADPH + H+ + trdox <-> NADP + trdrd | cytosol_0 | 1.6.4.5, 1.8.1.9 | Latilactobacillus_fuchuensis_ELA214068__testmultiplegenomes.RAST.CDS.19 or Latilactobacillus_fuchuensis_ELA214068__testmultiplegenomes.RAST.CDS.1141 or Latilactobacillus_fuchuensis_ELA214068__testmultiplegenomes.RAST.CDS.475 | -
2 Deoxyuridine 5 triphosphate oxydized thioredoxin 2 oxidoreductase | UTP + trdrd -> H2O + dUTP + trdox | cytosol_0 | 1.17.4.2 | Latilactobacillus_fuchuensis_ELA214068__testmultiplegenomes.RAST.CDS.1338 | -
dUTP nucleotidohydrolase | H2O + dUTP -> PPi + 2 H+ + dUMP | cytosol_0 | 3.6.1.19, 3.6.1.23 | Latilactobacillus_fuchuensis_ELA214068__testmultiplegenomes.RAST.CDS.1703 | -
2'-Deoxycytidine diphosphate:oxidized-thioredoxin 2'-oxidoreductase | CDP + trdrd -> H2O + dCDP + trdox | cytosol_0 | 1.17.4.1 | Latilactobacillus_fuchuensis_ELA214068__testmultiplegenomes.RAST.CDS.262 and Latilactobacillus_fuchuensis_ELA214068__testmultiplegenomes.RAST.CDS.261 and Latilactobacillus_fuchuensis_ELA214068__testmultiplegenomes.RAST.CDS.105 | -
2 Deoxyuridine 5 diphosphate oxidized thioredoxin 2 oxidoreductase | UDP + trdrd -> H2O + dUDP + trdox | cytosol_0 | 1.17.4.1 | Latilactobacillus_fuchuensis_ELA214068__testmultiplegenomes.RAST.CDS.105 and Latilactobacillus_fuchuensis_ELA214068__testmultiplegenomes.RAST.CDS.261 and Latilactobacillus_fuchuensis_ELA214068__testmultiplegenomes.RAST.CDS.262 | -
UTP:ammonia ligase(ADP-forming) | ATP + NH3 + UTP -> ADP + Phosphate + CTP + 2 H+ | cytosol_0 | 6.3.4.2 | Latilactobacillus_fuchuensis_ELA214068__testmultiplegenomes.RAST.CDS.685 | -
UTP:cytidine 5'-phosphotransferase | UTP + Cytidine -> UDP + CMP + H+ | cytosol_0 | 2.7.1.48 | Latilactobacillus_fuchuensis_ELA214068__testmultiplegenomes.RAST.CDS.1233 | -
ATP:CMP phosphotransferase | H+ + CMP + ATP -> CDP + ADP | cytosol_0 | 2.7.4.14, 2.7.4.25 | unknown gene | -
ATP CDP phosphotransferase | ATP + CDP -> ADP + CTP | cytosol_0 | 2.7.4.6 | unknown gene | -